One subsystem of Phenylobacterium-zucineum (paromita98/RECONSTRUCTION-OF-GENOME-SCALE-METABOLIC-MODEL), a genome-scale metabolic model of Phenylobacterium zucineum: 23 reactions and 8 genes.

1. L-serine ammonia-lyase, EC 4.3.1.17, 4.2.1.13
   L-Serine -> Pyruvate + NH3  (cytosol)

2. pyruvate:pyruvate acetaldehydetransferase (decarboxylating), EC 2.2.1.6, 4.1.3.18
   2 Pyruvate + H+ -> CO2 + ALCTT  (cytosol)
   Genes: NC_011144_1_967268_965556

3. 2-Acetolactate pyruvate-lyase (carboxylating), EC 2.2.1.6, 4.1.3.18
   ALCTT + TPP <-> Pyruvate + 2-Hydroxyethyl-ThPP  (cytosol)
   Genes: NC_011144_1_967268_965556

4. pyruvate:thiamin diphosphate acetaldehydetransferase (decarboxylating), EC 2.2.1.6, 4.1.3.18
   Pyruvate + H+ + TPP -> CO2 + 2-Hydroxyethyl-ThPP  (cytosol)
   Genes: NC_011144_1_967268_965556

5. (S)-2-Aceto-2-hydroxybutanoate pyruvate-lyase (carboxylating), EC 2.2.1.6, 4.1.3.18
   2-Hydroxyethyl-ThPP + 2-Oxobutyrate <-> TPP + 2-Aceto-2-hydroxybutanoate  (cytosol)
   Genes: NC_011144_1_967268_965556

6. (S)-2-Acetolactate pyruvate-lyase (carboxylating), EC 2.2.1.6, 4.1.3.18
   TPP + (2S)-2-hydroxy-2-methyl-3-oxobutanoate <-> Pyruvate + 2-Hydroxyethyl-ThPP  (cytosol)
   Genes: NC_011144_1_967268_965556

7. pyruvate:2-oxobutanoate acetaldehydetransferase (decarboxylating), EC 2.2.1.6, 4.1.3.18
   Pyruvate + H+ + 2-Oxobutyrate -> CO2 + 2-Aceto-2-hydroxybutanoate  (cytosol)
   Genes: NC_011144_1_967268_965556

8. (S)-2-Aceto-2-hydroxybutanoate:NADP+ oxidoreductase (isomerizing), EC 1.1.1.86, 1.1.1.89
   2-Aceto-2-hydroxybutanoate <-> (R)-3-Hydroxy-3-methyl-2-oxopentanoate  (cytosol)
   Genes: NC_011144_1_856887_857903

9. (R)-2,3-Dihydroxy-3-methylpentanoate:NADP+ oxidoreductase (isomerizing), EC 1.1.1.86, 1.1.1.89
   NADP + 2,3-Dihydroxy-3-methylvalerate <-> H+ + NADPH + (R)-3-Hydroxy-3-methyl-2-oxopentanoate  (cytosol)
   Genes: NC_011144_1_856887_857903

10. ketol-acid reductoisomerase (2-Acetolactate), EC 1.1.1.86, 1.1.1.89
   H+ + NADPH + 2-Aceto-2-hydroxybutanoate <-> NADP + 2,3-Dihydroxy-3-methylvalerate  (cytosol)
   Genes: NC_011144_1_856887_857903

11. (R)-2,3-Dihydroxy-3-methylpentanoate hydro-lyase, EC 4.2.1.9
   2,3-Dihydroxy-3-methylvalerate -> H2O + 3MOP  (cytosol)
   Genes: NC_011144_1_2209947_2208301 or NC_011144_1_2320836_2319124 or NC_011144_1_2824510_2822720 or NC_011144_1_3686846_3685047

12. L-Isoleucine:2-oxoglutarate aminotransferase, EC 2.6.1.42
   2-Oxoglutarate + L-Isoleucine <-> L-Glutamate + 3MOP  (cytosol)
   Genes: NC_011144_1_2259604_2258531 or NC_011144_1_2675833_2674814

13. L-Leucine:2-oxoglutarate aminotransferase, EC 2.6.1.42
   2-Oxoglutarate + L-Leucine <-> L-Glutamate + 4MOP  (cytosol)
   Genes: NC_011144_1_2259604_2258531 or NC_011144_1_2675833_2674814

14. L-Valine:2-oxoglutarate aminotransferase, EC 2.6.1.42
   2-Oxoglutarate + L-Valine <-> L-Glutamate + 3-Methyl-2-oxobutanoate  (cytosol)
   Genes: NC_011144_1_2259604_2258531 or NC_011144_1_2675833_2674814

15. dihydroxy-acid dehydratase (2,3-dihydroxy-3-methylpentanoate), EC 4.2.1.9
   2,3-Dihydroxy-3-methylvalerate -> H2O + (R)-2-Oxo-3-methylpentanoate  (cytosol)
   Genes: NC_011144_1_2209947_2208301 or NC_011144_1_2320836_2319124 or NC_011144_1_2824510_2822720 or NC_011144_1_3686846_3685047

16. pyruvate:pyruvate acetaldehydetransferase (decarboxylating), EC 2.2.1.6, 4.1.3.18
   2 Pyruvate + H+ -> CO2 + (2S)-2-hydroxy-2-methyl-3-oxobutanoate  (cytosol)
   Genes: NC_011144_1_967268_965556

17. (R)-2,3-Dihydroxy-3-methylbutanoate:NADP+ oxidoreductase (isomerizing), EC 1.1.1.86, 1.1.1.89
   NADP + (2R)-2,3-dihydroxy-3-methylbutanoate <-> H+ + NADPH + (2S)-2-hydroxy-2-methyl-3-oxobutanoate  (cytosol)
   Genes: NC_011144_1_856887_857903

18. (S)-2-Acetolactate methylmutase, EC 1.1.1.86, 1.1.1.89
   (2S)-2-hydroxy-2-methyl-3-oxobutanoate <-> 2-Oxo-3-hydroxyisovalerate  (cytosol)
   Genes: NC_011144_1_856887_857903

19. (R)-2,3-Dihydroxy-3-methylbutanoate:NADP+ oxidoreductase (isomerizing), EC 1.1.1.86, 1.1.1.89
   NADP + 2,3-Dihydroxy-isovalerate <-> H+ + NADPH + 2-Oxo-3-hydroxyisovalerate  (cytosol)
   Genes: NC_011144_1_856887_857903

20. 2,3-Dihydroxy-3-methylbutanoate:NADP+ oxidoreductase (isomerizing), EC 1.1.1.86, 1.1.1.89
   ALCTT + H+ + NADPH -> NADP + 2,3-Dihydroxy-isovalerate  (cytosol)
   Genes: NC_011144_1_856887_857903

21. 2,3-Dihydroxy-3-methylbutanoate hydro-lyase, EC 4.2.1.9
   2,3-Dihydroxy-isovalerate -> H2O + 3-Methyl-2-oxobutanoate  (cytosol)
   Genes: NC_011144_1_2209947_2208301 or NC_011144_1_2320836_2319124 or NC_011144_1_2824510_2822720 or NC_011144_1_3686846_3685047

22. L-threonine ammonia-lyase (2-oxobutanoate-forming), EC 4.3.1.19, 4.2.1.16
   L-Threonine -> NH3 + 2-Oxobutyrate  (cytosol)

23. (R)-2,3-Dihydroxy-3-methylbutanoate hydro-lyase, EC 4.2.1.9
   (2R)-2,3-dihydroxy-3-methylbutanoate -> H2O + 3-Methyl-2-oxobutanoate  (cytosol)
   Genes: NC_011144_1_2209947_2208301 or NC_011144_1_2320836_2319124 or NC_011144_1_2824510_2822720 or NC_011144_1_3686846_3685047

Subsystem: L-isoleucine biosynthesis I (from threonine)